One subsystem of AGORA2 Streptococcus parasanguinis SK236, a genome-scale metabolic model of Streptococcus parasanguinis SK236, version 2.01: 11 reactions and 13 genes.

1. aspartate kinase, irreversible
   L-aspartate + ATP => 4-Phospho-L-aspartate + ADP  (cytosol)
   Genes: 1035185.3.933.peg

2. aspartate-semialdehyde dehydrogenase, EC 1.2.1.11
   L-Aspartate 4-semialdehyde + NADP+ + phosphate <=> 4-Phospho-L-aspartate + H+ + NADPH  (cytosol)
   Genes: 1035185.3.355_2.peg

3. choline dehydrogenase, EC 1.1.1.-, 1.1.1.1
   Choline + NAD+ => betaine aldehyde + H+ + NADH  (cytosol)
   Genes: HMPREF9962_RS09385 or HMPREF9962_RS04920 or HMPREF9962_RS06345

4. glycine cleavage complex, EC 2.1.2.10
   S-Aminomethyldihydrolipoylprotein + 5,6,7,8-Tetrahydrofolate => Dihydrolipolprotein + 5,10-Methylenetetrahydrofolate + Ammonium  (cytosol)
   Genes: HMPREF9962_RS09505 or WP_003014050.1

5. Glycine Hydroxymethyltransferase, Reversible, EC 2.1.2.1
   L-serine + 5,6,7,8-Tetrahydrofolate <=> Glycine + H2O + 5,10-Methylenetetrahydrofolate  (cytosol)
   Genes: 1035185.3.416.peg

6. homoserine dehydrogenase (NADH), EC 1.1.1.3
   L-homoserine + NAD+ <=> L-Aspartate 4-semialdehyde + H+ + NADH  (cytosol)
   Genes: 1035185.3.197.peg

7. homoserine dehydrogenase (NADPH), EC 1.1.1.3
   L-homoserine + NADP+ <=> L-Aspartate 4-semialdehyde + H+ + NADPH  (cytosol)
   Genes: 1035185.3.197.peg

8. homoserine kinase, EC 2.7.1.39
   ATP + L-homoserine => ADP + H+ + O-phosphonato-L-homoserine(2-)  (cytosol)
   Genes: 1035185.3.198_6.peg

9. Threonine Synthase, EC 4.2.3.1
   H2O + O-phosphonato-L-homoserine(2-) => phosphate + L-threonine  (cytosol)
   Genes: 1035185.3.81.peg

10. L-Threonine Deaminase, EC 4.3.1.19
   L-threonine => 2-Oxobutanoate + Ammonium  (cytosol)
   Genes: 1035185.3.1744_1.peg

11. Phosphoserine Phosphatase (L-Serine), EC 3.1.3.3
   H2O + O-Phospho-L-serine => phosphate + L-serine  (cytosol)
   Genes: 1035185.3.873_4.peg

Genes: 1035185.3.355_2.peg, 1035185.3.933.peg, HMPREF9962_RS09385, HMPREF9962_RS04920, HMPREF9962_RS06345, HMPREF9962_RS09505, WP_003014050.1, 1035185.3.416.peg, 1035185.3.197.peg, 1035185.3.198_6.peg, 1035185.3.873_4.peg, 1035185.3.1744_1.peg, 1035185.3.81.peg

Subsystem: Glycine, serine, alanine, and threonine metabolism